Retinol metabolism in Desulfitobacterium hafniense (strain Y51)
Subsystem of Path2Models BMID000000140969, a genome-scale metabolic model of Desulfitobacterium hafniense (strain Y51). It holds 2 reactions and 3 genes.
The model assigns no subsystems; reactions are grouped by the KEGG pathway of their KEGG reaction, so a group may be only a fragment of its pathway. Arrows are two-way because the pipeline did not curate directions.

reaction | equation | compartment | EC | gene rule | PMID
MNXR4592_i: retinol:NAD+ oxidoreductase | H(+) + NADH(2-) + retinal <=> all-trans-retinol + NAD(+) | intracellular | 1.1.1.1, 1.1.1.105 | DSY0623 or DSY2755 or DSY3044 | -
MNXR4593_i: retinol: NADP+ oxidoreductase | H(+) + retinal + NADPH <=> all-trans-retinol + NADP(+) | intracellular | 1.1.1.-, 1.1.1.105, 1.1.1.300 | DSY0623 or DSY2755 or DSY3044 | -